One subsystem of MAG1 (Sahak212/metabolic_models), a genome-scale metabolic model of an organism or community that the file does not name: 19 reactions and 9 genes.

1. oxaloacetate carboxy-lyase (pyruvate-forming), EC 4.1.1.112, 4.1.1.3, 7.2.4.2
   H+ + Oxaloacetate → CO2 + Pyruvate  (cytosol)
   Genes: gnl_Prokka_MAG1_2_510306_508606
   KEGG R00217; MetaNetX MNXR102097

2. ATP:pyruvate,water phosphotransferase, EC 2.7.9.2
   Pyruvate + H2O + ATP → 3 H+ + Phosphate + AMP + Phosphoenolpyruvate  (cytosol)
   Genes: gnl_Prokka_MAG1_2_1616904_1614970
   KEGG R00199; MetaNetX MNXR103140

3. 2-phospho-D-glycerate hydro-lyase (phosphoenolpyruvate-forming), EC 4.2.1.11
   2-Phospho-D-glycerate ⇌ H2O + Phosphoenolpyruvate  (cytosol)
   Genes: gnl_Prokka_MAG1_2_190221_191399
   KEGG R00658; MetaNetX MNXR97932

4. D-Fructose-1,6-bisphosphate 1-phosphohydrolase, EC 3.1.3.11
   H2O + D-fructose-1,6-bisphosphate → Phosphate + D-fructose-6-phosphate  (cytosol)
   Genes: gnl_Prokka_MAG1_2_376314_375229
   KEGG R00762; MetaNetX MNXR106670

5. D-glucose-6-phosphate aldose-ketose-isomerase, EC 5.3.1.9
   D-glucose-6-phosphate ⇌ D-fructose-6-phosphate  (cytosol)
   Genes: gnl_Prokka_MAG1_2_52762_51428
   KEGG R00771; MetaNetX MNXR106678

6. beta-D-Glucose 6-phosphate ketol-isomerase, EC 5.3.1.9
   beta-D-Glucose 6-phosphate ⇌ D-fructose-6-phosphate  (cytosol)
   Genes: gnl_Prokka_MAG1_2_52762_51428

7. D-fructose-1,6-bisphosphate D-glyceraldehyde-3-phosphate-lyase (glycerone-phosphate-forming), EC 4.1.2.13, 4.1.2.7
   D-fructose-1,6-bisphosphate ⇌ Glycerone-phosphate + Glyceraldehyde3-phosphate  (cytosol)
   Genes: gnl_Prokka_MAG1_2_376314_375229
   KEGG R01068; MetaNetX MNXR99459

8. D-glyceraldehyde-3-phosphate aldose-ketose-isomerase, EC 5.3.1.1
   Glyceraldehyde3-phosphate ⇌ Glycerone-phosphate  (cytosol)
   Genes: gnl_Prokka_MAG1_2_302238_302903
   KEGG R01015; MetaNetX MNXR104918

9. Sedoheptulose 1,7-bisphosphate D-glyceraldehyde-3-phosphate-lyase, EC 4.1.2.13, 4.1.2.7
   Sedoheptulose 1,7-bisphosphate ⇌ Glycerone-phosphate + D-Erythrose4-phosphate  (cytosol)
   Genes: gnl_Prokka_MAG1_2_376314_375229
   KEGG R01829; MetaNetX MNXR99461

10. D-Fructose 1-phosphate D-glyceraldehyde-3-phosphate-lyase, EC 4.1.2.13, 4.1.2.7
   D-fructose-1-phosphate ⇌ Glycerone-phosphate + D-Glyceraldehyde  (cytosol)
   Genes: gnl_Prokka_MAG1_2_376314_375229
   KEGG R02568; MetaNetX MNXR99460

11. beta-D-fructose-1,6-bisphosphate D-glyceraldehyde-3-phosphate-lyase (glycerone-phosphate-forming), EC 4.1.2.13, 4.1.2.7
   1,6-di-O-phosphonato-beta-D-fructofuranose ⇌ Glycerone-phosphate + Glyceraldehyde3-phosphate  (cytosol)
   Genes: gnl_Prokka_MAG1_2_376314_375229

12. D-Glyceraldehyde-3-phosphate:NAD+ oxidoreductase(phosphorylating), EC 1.2.1.12
   Phosphate + NAD + Glyceraldehyde3-phosphate ⇌ H+ + NADH + 1,3-Bisphospho-D-glycerate  (cytosol)
   KEGG R01061; MetaNetX MNXR100040

13. ATP:3-phospho-D-glycerate 1-phosphotransferase, EC 2.7.2.3
   ATP + 3-Phosphoglycerate ⇌ ADP + 1,3-Bisphospho-D-glycerate  (cytosol)
   Genes: gnl_Prokka_MAG1_2_647412_646201
   KEGG R01512; MetaNetX MNXR102538

14. 2-Phospho-D-glycerate 2,3-phosphomutase, EC 5.4.2.12
   2-Phospho-D-glycerate ⇌ 3-Phosphoglycerate  (cytosol)
   Genes: gnl_Prokka_MAG1_2_1485723_1484572 or gnl_Prokka_MAG1_2_1043649_1044872
   KEGG R01518; MetaNetX MNXR102547

15. alpha-D-Glucose 6-phosphate ketol-isomerase, EC 5.3.1.9
   D-glucose-6-phosphate ⇌ beta-D-Glucose 6-phosphate  (cytosol)
   Genes: gnl_Prokka_MAG1_2_52762_51428

16. 3-Phospho-D-erythronate hydro-lyase, EC 4.2.1.11
   3-Phospho-D-erythronate ⇌ H2O + Phosphoenol-4-deoxy-3-tetrulosonate  (cytosol)
   Genes: gnl_Prokka_MAG1_2_190221_191399
   KEGG R04206; MetaNetX MNXR108733

17. alpha-D-Glucose 6-phosphate ketol-isomerase, EC 5.3.1.9
   6-O-phosphonato-alpha-D-glucopyranose ⇌ 6-O-phosphonato-beta-D-fructofuranose  (cytosol)
   Genes: gnl_Prokka_MAG1_2_52762_51428

18. beta-D-Fructose 1,6-bisphosphate 1-phosphohydrolase, EC 3.1.3.11
   H2O + 1,6-di-O-phosphonato-beta-D-fructofuranose → Phosphate + 6-O-phosphonato-beta-D-fructofuranose  (cytosol)
   Genes: gnl_Prokka_MAG1_2_376314_375229

19. Fructose-bisphosphatase, EC 3.1.3.11
   H2O + 1,6-di-O-phosphonato-beta-D-fructofuranose → Phosphate + D-fructose-6-phosphate  (cytosol)
   Genes: gnl_Prokka_MAG1_2_376314_375229

Subsystem: gluconeogenesis I